84112.437 (emmamglass/ProbioticsAndWomensHealth): Riboflavin metabolism
Organism: Eggerthella lenta
5 reactions and 5 genes.
The model file names no subsystems; reactions are grouped by the subsystem or pathway that their identifiers have in BiGG, VMH, KEGG or MetaCyc, so a group may be only a fragment of its pathway.
Identifiers like lwi:UE46_04080 are KEGG genes, often of other species, which seem to stand in for this genome's matching genes.

reaction | equation | compartment | EC | gene rule | PMID
5-amino-6-(5-phosphoribitylamino)uracil phosphatase | 5-Amino-6--5-phosphoribitylaminouracil + H2O → 4--1-D-Ribitylamino-5-aminouracil + Phosphate | cytosol | 3.1.3.-, 3.1.3.104 | lwi:UE46_04080 or tbh:Tbon_07140 | -
GTP 7,8-8,9-dihydrolase (diphosphate-forming) | 3 H2O + GTP → 2,5-Diamino-6-(5'-phosphoribosylamino)-4-pyrimidineone + PPi + Formate + 3 H+ | cytosol | 3.5.4.25 | arn:CGK93_10245 | -
Fmn Hydrolase | H2O + FMN → Riboflavin + Phosphate + H+ | cytosol | 3.1.3.-, 3.1.3.102, 3.1.3.2 | lwi:UE46_04080 or tbh:Tbon_07140 | -
ATP:riboflavin 5'-phosphotransferase | ATP + Riboflavin ⇌ ADP + FMN | cytosol | 2.7.1.26 | sbr:SY1_23010 or ele:Elen_1806 | -
ATP:FMN adenylyltransferase | ATP + FMN → PPi + FAD | cytosol | 2.7.7.2 | sbr:SY1_23010 or ele:Elen_1806 | -

Genes: lwi:UE46_04080, tbh:Tbon_07140, arn:CGK93_10245, sbr:SY1_23010, ele:Elen_1806